Pathway: Spliceosome - Neisseria meningitidis M01-240149 (serogroup B)
KEGG pathway nmm03040
Organism: Neisseria meningitidis M01-240149 (serogroup B) (Prokaryotes > Bacteria > Betaproteobacteria > Neisseria)
Projected from a reference pathway through KEGG orthologs, so not all of it need apply to this organism.
Class: Genetic Information Processing > Transcription

After transcription, eukaryotic mRNA precursors contain protein-coding exons and noncoding introns. In the following splicing, introns are excised and exons are joined by a macromolecular complex, the spliceosome. The standard spliceosome is made up of five small nuclear ribonucleoproteins (snRNPs), U1, U2, U4, U5, and U6 snRNPs, and several spliceosome-associated proteins (SAPs). Spliceosomes are not a simple stable complex, but a dynamic family of particles that assemble on the mRNA precursor and help fold it into a conformation that allows transesterification to proceed. Various spliceosome forms (e.g. A-, B- and C-complexes) have been identified.

Genes
- NMBM01240149_0180: ATP-dependent DNA helicase [K12820; EC 5.6.2.6]
